Oxidative Phosphorylation in Luteipulveratus mongoliensis
Subsystem of KBase model GCF_001190945.1, a genome-scale metabolic model of Luteipulveratus mongoliensis. It holds 10 reactions and 18 genes.
The model file names no subsystems; reactions are grouped by the subsystem or pathway that their identifiers have in BiGG, VMH, KEGG or MetaCyc, so a group may be only a fragment of its pathway.

1. hydrogenase (ubiquinone-8: 2 protons) (rxn10118_c0), EC 1.18.99.1
   2 H+ [cytosol] + H2 [cytosol] + Ubiquinone-8 [cytosol] -> 2 H+ [extracellular space] + Ubiquinol-8 [cytosol]
   Genes: VV02_RS25295

2. succinate dehyrdogenase (rxn10126_c0)
   FADH2 + Ubiquinone-8 -> FAD + H+ + Ubiquinol-8  (cytosol)
   Genes: VV02_RS09940 and VV02_RS09935 and VV02_RS09955 and VV02_RS09950

3. quinone reductase (rxn08976_c0), EC 1.6.5.2, 1.6.5.3
   NADH + H+ + 2-Demethylmenaquinone 8 -> NAD + 2-Demethylmenaquinol 8  (cytosol)
   Genes: VV02_RS19835 and VV02_RS15975

4. NAD(P) transhydrogenase (rxn10125_c0), EC 1.6.1.1
   NADH [cytosol] + NADP [cytosol] + 2 H+ [extracellular space] <-> NAD [cytosol] + NADPH [cytosol] + 2 H+ [cytosol]
   Genes: VV02_RS05905 and VV02_RS05910

5. lactate oxidation (rxn08792_c0), EC 1.1.2.3
   L-Lactate + Ubiquinone-8 -> Pyruvate + Ubiquinol-8  (cytosol)
   Genes: VV02_RS16415 and VV02_RS23790

6. Nitrate reductase (Ubiquinol-8) (rxn10120_c0), EC 1.7.99.4
   2 H+ [cytosol] + Nitrate [cytosol] + Ubiquinol-8 [cytosol] -> H2O [cytosol] + 2 H+ [extracellular space] + Nitrite [cytosol] + Ubiquinone-8 [cytosol]
   Genes: VV02_RS06025

7. Nitrate reductase (Menaquinol-8) (rxn10121_c0)
   2 H+ [cytosol] + Nitrate [cytosol] + Menaquinol 8 [cytosol] <-> H2O [cytosol] + 2 H+ [extracellular space] + Nitrite [cytosol] + Menaquinone 8 [cytosol]
   Genes: (VV02_RS06035 and VV02_RS06030) or VV02_RS06025

8. NADH dehydrogenase (menaquinone-8 & 0 protons) (rxn08971_c0), EC 1.6.5.3
   NADH + H+ + Menaquinone 8 -> NAD + Menaquinol 8  (cytosol)
   Genes: VV02_RS19835 and VV02_RS15975

9. cytochrome oxidase bd (menaquinol-8: 2 protons) (rxn10806_c0)
   0.5 O2 [cytosol] + 2 H+ [cytosol] + Menaquinol 8 [cytosol] -> H2O [cytosol] + 2 H+ [extracellular space] + Menaquinone 8 [cytosol]
   Genes: VV02_RS16885 or VV02_RS25295 or VV02_RS16880 or VV02_RS25300 or VV02_RS09945

10. L-Lactate dehydrogenase (menaquinone) (rxn08793_c0), EC 1.1.2.3
   L-Lactate + Menaquinone 8 -> Pyruvate + Menaquinol 8  (cytosol)
   Genes: VV02_RS16415 and VV02_RS23790

Genes: VV02_RS25295, VV02_RS09940, VV02_RS09935, VV02_RS09955, VV02_RS09950, VV02_RS19835, VV02_RS15975, VV02_RS05905, VV02_RS05910, VV02_RS16415, VV02_RS23790, VV02_RS06035, VV02_RS06030, VV02_RS06025, VV02_RS16885, VV02_RS16880, VV02_RS25300, VV02_RS09945